# De Novo Triacylglycerol Biosynthesis TG(18:1(11Z)/18:1(9Z)/22:6(4Z,7Z,10Z,13Z,16Z,19Z)) (SMP0066139, PW067149)

Organism: Mus musculus
Category: Metabolic

## Summary
A triglyceride (TG, triacylglycerol, TAG, or triacylglyceride) is an ester derived from glycerol and three fatty acids. Triglycerides are the main constituents of body fat in humans and other animals, as well as vegetable fat. They are also present in the blood to enable the bidirectional transference of adipose fat and blood glucose from the liver, and are a major component of human skin oils (Wikipedia). De novo biosynthesis of triglycerides is also known as the phosphatidic acid pathway, and it is mainly associated with the liver and adipose tissue. All membrane-localized enzymes are coloured dark green in the image. First, dihydroxyacetone phosphate (or glycerone phosphate) from glycolysis is used by the cytosolic enzyme glycerol-3-phosphate dehydrogenase [NAD(+)] to synthesize sn-glycerol 3-phosphate. Second, the mitochondrial outer membrane enzyme glycerol-3-phosphate acyltransferase esterifies an acyl-group to the sn-1 position of sn-glycerol 3-phosphate to form 1-acyl-sn-glycerol 3-phosphate (lysophosphatidic acid or LPA). The next three steps are localized to the endoplasmic reticulum membrane. The enzyme 1-acyl-sn-glycerol-3-phosphate acyltransferase converts LPA into phosphatidic acid (1,2-diacyl-sn-glycerol 3-phosphate) by esterifying an acyl-group to the sn-2 position of the glycerol backbone. Next, magnesium-dependent phosphatidate phosphatase catalyzes the conversion of phosphatidic acid into diacylglycerol. Last, the enzyme diacylglycerol O-acyltransferase synthesizes triacylglycerol from diacylglycerol and a fatty acyl-CoA.

## Proteins
Diacylglycerol O-acyltransferase 1 (Dgat1, Q9Z2A7); Glycerol-3-phosphate acyltransferase 1, mitochondrial (Gpam, Q61586); Phosphatidate phosphatase LPIN1 (Lpin1, Q91ZP3); 1-acyl-sn-glycerol-3-phosphate acyltransferase beta (Agpat2, Q8K3K7); Glycerol-3-phosphate dehydrogenase [NAD(+)], cytoplasmic (Gpd1, P13707)

## Metabolites
Coenzyme A; DG(18:1(11Z)/18:1(9Z)/0:0); Dihydroxyacetone phosphate; Docosahexaenoyl-CoA; Glycerol 3-phosphate; Hydrogen Ion; LPA(18:1(11Z)/0:0); NAD; NADH; Oleoyl-CoA; PA(18:1(11Z)/18:1(9Z)); Phosphate; TG(18:1(11Z)/18:1(9Z)/22:6(4Z,7Z,10Z,13Z,16Z,19Z)); Water; cis-Vaccenoyl-CoA

## Steps
1. NADH + Dihydroxyacetone phosphate + Hydrogen Ion => NAD + Glycerol 3-phosphate; catalyst: Glycerol-3-phosphate dehydrogenase [NAD(+)], cytoplasmic (Gpd1)
2. Glycerol 3-phosphate + cis-Vaccenoyl-CoA => Coenzyme A + LPA(18:1(11Z)/0:0); catalyst: Glycerol-3-phosphate acyltransferase 1, mitochondrial (Gpam)
3. Transport: LPA(18:1(11Z)/0:0) [Mitochondrial Outer Membrane] => LPA(18:1(11Z)/0:0) [Endoplasmic Reticulum Membrane]
4. Oleoyl-CoA + LPA(18:1(11Z)/0:0) => Coenzyme A + PA(18:1(11Z)/18:1(9Z)); catalyst: 1-acyl-sn-glycerol-3-phosphate acyltransferase beta (Agpat2)
5. Water + PA(18:1(11Z)/18:1(9Z)) => DG(18:1(11Z)/18:1(9Z)/0:0) + Phosphate; catalyst: Phosphatidate phosphatase LPIN1 (Lpin1)
6. Docosahexaenoyl-CoA + DG(18:1(11Z)/18:1(9Z)/0:0) => Coenzyme A + TG(18:1(11Z)/18:1(9Z)/22:6(4Z,7Z,10Z,13Z,16Z,19Z)); catalyst: Diacylglycerol O-acyltransferase 1 (Dgat1)

## Linked pathways
Glycolysis via Dihydroxyacetone phosphate